One subsystem of KBase model GCF_000025085.1, a genome-scale metabolic model of Staphylococcus lugdunensis HKU09-01: 10 reactions and 13 genes.
The model file names no subsystems; reactions are grouped by the subsystem or pathway that their identifiers have in BiGG, VMH, KEGG or MetaCyc, so a group may be only a fragment of its pathway.

1. (S)-1-pyrroline-5-carboxylate:NAD+ oxidoreductase, EC 1.5.1.12
   2 H2O + NAD + 1-Pyrroline-5-carboxylate <-> NADH + L-Glutamate + H+  (cytosol)
   Genes: SLGD_RS02105
   KEGG R00707

2. L-glutamine:D-fructose-6-phosphate isomerase (deaminating), EC 2.6.1.16
   L-Glutamine + D-fructose-6-phosphate <-> L-Glutamate + D-Glucosamine phosphate  (cytosol)
   Genes: SLGD_RS04195
   KEGG R00768

3. L-Glutamate:NAD+ oxidoreductase (deaminating), EC 1.4.1.2, 1.4.1.3, 1.4.1.4
   H2O + NAD + L-Glutamate <-> NADH + NH3 + 2-Oxoglutarate + H+  (cytosol)
   Genes: SLGD_RS09320
   KEGG R00243

4. L-Aspartate:2-oxoglutarate aminotransferase, EC 2.6.1.1
   2-Oxoglutarate + L-Aspartate <-> L-Glutamate + Oxaloacetate  (cytosol)
   Genes: SLGD_RS01110 and SLGD_RS04830
   KEGG R00355

5. L-Glutamate:ammonia ligase (ADP-forming), EC 6.3.1.2
   ATP + NH3 + L-Glutamate -> ADP + Phosphate + L-Glutamine + H+  (cytosol)
   Genes: SLGD_RS07730
   KEGG R00253

6. L-Glutamate:NADP+ oxidoreductase (transaminating), EC 1.4.1.13
   NADP + 2 L-Glutamate <-> NADPH + 2-Oxoglutarate + L-Glutamine + H+  (cytosol)
   Genes: SLGD_RS11955 and SLGD_RS11960
   KEGG R00114

7. L-Alanine:NAD+ oxidoreductase (deaminating), EC 1.4.1.1
   H2O + NAD + L-Alanine <-> NADH + NH3 + Pyruvate + H+  (cytosol)
   Genes: SLGD_RS11405 and SLGD_RS05950
   KEGG R00396

8. L-Asparagine amidohydrolase, EC 3.5.1.1, 3.5.1.38
   H2O + L-Asparagine <-> NH3 + L-Aspartate  (cytosol)
   Genes: SLGD_RS06965
   KEGG R00485

9. L-Citrulline:L-aspartate ligase (AMP-forming), EC 6.3.4.5
   ATP + L-Aspartate + Citrulline <-> PPi + AMP + 2 H+ + L-Argininosuccinate  (cytosol)
   Genes: SLGD_RS09295
   KEGG R01954

10. 2-(Nomega-L-arginino)succinate arginine-lyase (fumarate-forming), EC 4.3.2.1
   L-Argininosuccinate <-> L-Arginine + Fumarate  (cytosol)
   Genes: SLGD_RS09300
   KEGG R01086

Genes: SLGD_RS09300, SLGD_RS04195, SLGD_RS02105, SLGD_RS09320, SLGD_RS07730, SLGD_RS11405, SLGD_RS05950, SLGD_RS01110, SLGD_RS04830, SLGD_RS09295, SLGD_RS11955, SLGD_RS11960, SLGD_RS06965

Subsystem: Alanine, aspartate and glutamate metabolism